One subsystem of SRR9205976.asm1 (Gibbons-Lab/2021_microbiome_course_data), a genome-scale metabolic model of an organism or community that the file does not name: 46 reactions and 18 genes.
The model file names no subsystems; reactions are grouped by the subsystem or pathway that their identifiers have in BiGG, VMH, KEGG or MetaCyc, so a group may be only a fragment of its pathway.

1. Adenylate kinase (Inorganic triphosphate), EC 2.7.4.3
   AMP + Inorganic triphosphate ⇌ ADP + Diphosphate  (cytosol)
   Genes: k141_25_351

2. Adenylate kinase (Inorganic triphosphate)
   AMP + Inorganic triphosphate ⇌ ADP + Diphosphate  (cytosol)
   Genes: k141_25_351

3. NCAIR synthetase and NCAIR mutase
   5-amino-1-(5-phospho-D-ribosyl)imidazole + ATP + Bicarbonate → 5-amino-1-(5-phospho-D-ribosyl)imidazole-4-carboxylate + ADP + H+ + Phosphate  (cytosol)
   Genes: k141_5_21 and k141_5_22

4. Aspartate carbamoyltransferase
   L-Aspartate + Carbamoyl phosphate → N-Carbamoyl-L-aspartate + H+ + Phosphate  (cytosol)
   Genes: k141_5_36

5. DTTP cytidine 5'-phosphotransferase
   Cytidine + DTTP ⇌ CMP + DTDP + H+  (cytosol)
   Genes: k141_44_32

6. CMP deaminase, EC 3.5.4.12
   CMP + H2O + H+ → Ammonium + UMP  (cytosol)
   Genes: k141_23_27

7. CTP synthase  NH3, EC 6.3.4.2
   ATP + Ammonium + UTP → ADP + CTP + 2 H+ + Phosphate  (cytosol)
   Genes: k141_7_67

8. Cytidine kinase (ATP)
   ATP + Cytidine → ADP + CMP + H+  (cytosol)
   Genes: k141_44_32

9. Cytidine kinase (GTP)
   Cytidine + GTP → CMP + GDP + H+  (cytosol)
   Genes: k141_44_32

10. Cytidylate kinase (dCMP,dGTP)
   Cytidine + DGTP ⇌ CMP + DGDP + H+  (cytosol)
   Genes: k141_44_32

11. DATP cytidine 5'-phosphotransferase
   Cytidine + DATP → CMP + DADP + H+  (cytosol)
   Genes: k141_44_32

12. Deoxyadenosine kinase
   ATP + Deoxyadenosine → ADP + DAMP + H+  (cytosol)
   Genes: k141_7_38

13. DATP uridine 5'-phosphotransferase
   DATP + Uridine → DADP + UMP + H+  (cytosol)
   Genes: k141_44_32

14. DCTP cytidine 5'-phosphotransferase
   Cytidine + DCTP → CMP + DCDP + H+  (cytosol)
   Genes: k141_44_32

15. ATP deoxyguanosine 5'-phosphotransferase
   ATP + Deoxyguanosine → ADP + DGMP + H+  (cytosol)
   Genes: k141_7_38

16. DGTP uridine 5'-phosphotransferase
   DGTP + Uridine → DGDP + UMP + H+  (cytosol)
   Genes: k141_44_32

17. Dihydoorotic acid dehydrogenase NAD
   (S)-Dihydroorotate + Nicotinamide adenine dinucleotide → H+ + Nicotinamide adenine dinucleotide - reduced + Orotate  (cytosol)
   Genes: k141_5_183 or (k141_5_41 and k141_5_42)

18. DTTP uridine 5'-phosphotransferase
   DTTP + Uridine → DTDP + UMP + H+  (cytosol)
   Genes: k141_44_32

19. DUTP cytidine 5'-phosphotransferase
   Cytidine + DUTP → CMP + DUDP + H+  (cytosol)
   Genes: k141_44_32

20. DUTP uridine 5'-phosphotransferase
   DUTP + Uridine → DUDP + UMP + H+  (cytosol)
   Genes: k141_44_32

21. Glutamyl-tRNA synthetase
   ATP + L-Glutamate + TRNA (Glu) → AMP + L-Glutamyl-tRNA(Glu) + Diphosphate  (cytosol)
   Genes: k141_39_4

22. 5-Methylcytosine aminohydrolase, EC 3.5.4.1
   5-Methylcytosine + H2O + H+ → Ammonium + Thymine  (cytosol)
   Genes: k141_12_35

23. Nucleoside triphosphate pyrophosphorylase (ditp)
   DITP(4-) + H2O → DIMP C10H12N4O7P + Diphosphate + H+  (cytosol)
   Genes: k141_38_102

24. Nucleoside triphosphate pyrophosphorylase (xtp)
   H2O + XTP → Diphosphate + Xanthosine 5'-phosphate + H+  (cytosol)
   Genes: k141_38_102

25. Nucleoside triphosphate pyrophosphorylase (dgtp)
   DGTP + H2O → DGMP + Diphosphate + H+  (cytosol)
   Genes: k141_38_102

26. Nucleoside triphosphate pyrophosphorylase (gtp)
   GTP + H2O → GMP + Diphosphate + H+  (cytosol)
   Genes: k141_38_102

27. Nucleoside triphosphate pyrophosphorylase (utp)
   H2O + UTP → Diphosphate + UMP + H+  (cytosol)
   Genes: k141_38_102

28. Nucleoside triphosphate pyrophosphorylase (itp)
   H2O + ITP → IMP + Diphosphate + H+  (cytosol)
   Genes: k141_38_102

29. Purine-nucleoside phosphorylase (Adenosine)
   Adenosine + Phosphate ⇌ Adenine + Alpha-D-Ribose 1-phosphate  (cytosol)
   Genes: k141_60_23

30. Purine-nucleoside phosphorylase (Deoxyadenosine)
   Deoxyadenosine + Phosphate ⇌ 2-Deoxy-D-ribose 1-phosphate + Adenine  (cytosol)
   Genes: k141_60_23

31. Deoxyuridine phosphorylase
   Deoxyuridine + Phosphate ⇌ 2-Deoxy-D-ribose 1-phosphate + Uracil  (cytosol)
   Genes: k141_60_23

32. Purine-nucleoside phosphorylase (Deoxyguanosine)
   Deoxyguanosine + Phosphate ⇌ 2-Deoxy-D-ribose 1-phosphate + Guanine  (cytosol)
   Genes: k141_60_23

33. Purine-nucleoside phosphorylase (Deoxyinosine)
   Deoxyinosine + Phosphate ⇌ 2-Deoxy-D-ribose 1-phosphate + Hypoxanthine  (cytosol)
   Genes: k141_60_23

34. Purine-nucleoside phosphorylase (Inosine)
   Inosine + Phosphate ⇌ Hypoxanthine + Alpha-D-Ribose 1-phosphate  (cytosol)
   Genes: k141_60_23

35. Purine-nucleoside phosphorylase (Xanthosine)
   Phosphate + Xanthosine ⇌ Alpha-D-Ribose 1-phosphate + Xanthine  (cytosol)
   Genes: k141_60_23

36. Purine-nucleoside phosphorylase (Guanosine)
   Guanosine + Phosphate → Guanine + Alpha-D-Ribose 1-phosphate  (cytosol)
   Genes: k141_60_23

37. Thymidine kinase (ATP:thymidine)
   ATP + Thymidine → ADP + DTMP + H+  (cytosol)
   Genes: k141_25_98

38. UTP cytidine 5'-phosphotransferase
   Cytidine + UTP → CMP + UDP + H+  (cytosol)
   Genes: k141_44_32

39. DCTP uridine 5'-phosphotransferase
   DCTP + Uridine → DCDP + UMP + H+  (cytosol)
   Genes: k141_44_32

40. UTP uridine 5'-phosphotransferase
   Uridine + UTP → UDP + UMP + H+  (cytosol)
   Genes: k141_44_32

41. Uridine kinase (ATP:Uridine)
   ATP + Uridine → ADP + UMP + H+  (cytosol)
   Genes: k141_44_32

42. Uridine kinase (GTP:Uridine)
   GTP + Uridine → GDP + UMP + H+  (cytosol)
   Genes: k141_44_32

43. Uridine kinase (ITP:Uridine)
   ITP + Uridine → IDP + UMP + H+  (cytosol)
   Genes: k141_44_32

44. ITP cytidine 5'-phosphotransferase
   Cytidine + ITP → CMP + IDP + H+  (cytosol)
   Genes: k141_25_43

45. Deoxyuridine kinase (ATP:Deoxyuridine)
   ATP + Deoxyuridine → ADP + DUMP + H+  (cytosol)
   Genes: k141_25_98

46. 5'-nucleotidase (dUMP)
   DUMP + H2O → Deoxyuridine + Phosphate  (cytosol)
   Genes: k141_25_344 or k141_25_98

Genes: k141_25_351, k141_5_21, k141_5_22, k141_5_36, k141_44_32, k141_23_27, k141_7_67, k141_7_38, k141_5_183, k141_5_41, k141_5_42, k141_25_98, k141_60_23, k141_39_4, k141_12_35, k141_25_344, k141_38_102, k141_25_43

Subsystem: Nucleotide Metabolism